One subsystem of SRR9220656.asm1 (Gibbons-Lab/2021_microbiome_course_data), a genome-scale metabolic model of an organism or community that the file does not name: 9 reactions and 7 genes.
The model file names no subsystems; reactions are grouped by the subsystem or pathway that their identifiers have in BiGG, VMH, KEGG or MetaCyc, so a group may be only a fragment of its pathway.

- CTP + H2O + H+ => Ammonium + UTP in the cytosol. DCTP deaminase (EC 3.5.4.13), encoded by k141_103_3.
- Reduced FMN + UTP => DUTP + FMN C17H19N4O9P + H2O in the cytosol. RNTR4_2, encoded by k141_34_31.
- 5,6-dihydrouracil + H2O => N-Carbamoyl-beta-alanine + H+ in the cytosol. Dihydropyrimidinase (EC 3.5.2.2), encoded by k141_125_112.
- N-Carbamoyl-beta-alanine + H2O + 2 H+ => Beta-Alanine + CO2 + Ammonium in the cytosol. Beta-ureidopropionase (EC 3.5.1.6), no gene assigned.
- Cytosine + Alpha-D-Ribose 1-phosphate <=> Cytidine + Phosphate in the cytosol. Pyrimidine-nucleoside phosphorylase (cytosine) (EC 2.4.2.2), encoded by k141_196_4.
- Cytidine + ITP => CMP + H+ + IDP in the cytosol. ITP:cytidine 5'-phosphotransferase (EC 2.7.1.48), encoded by k141_103_2.
- H+ + IDP + Phosphoenolpyruvate => ITP + Pyruvate in the cytosol. Pyruvate kinase(5) (EC 2.7.1.40), encoded by k141_142_244 or k141_142_65.
- ITP + Uridine => H+ + IDP + UMP in the cytosol. Uridine kinase (ITP:Uridine) (EC 2.7.1.48), encoded by k141_103_2.
- CTP + Reduced FMN => DCTP + FMN C17H19N4O9P + H2O in the cytosol. RNTR3_2, encoded by k141_34_31.

Subsystem: Pyrimidine metabolism